glucosinolate biosynthesis from homomethionine in an organism or community that the file does not name
Subsystem of metaCycRxns (SysBioChalmers/RAVEN), a genome-scale metabolic model of an organism or community that the file does not name. It holds 14 reactions.

- Homomethionine + 2 O2 + 2 Red-NADPH-Hemoprotein-Reductases -> 4-Methylthiobutanaldoxime + CO2 + 2 Flavin + 3 H2O. homomethionine,NADPH:oxygen oxidoreductase (N-hydroxylating,decarboxylating) (EC 1.14.14.42), no gene assigned.
- 4-Methylthiobutanaldoxime + O2 + Red-NADPH-Hemoprotein-Reductases -> 1-(methylsulfanyl)-4-aci-nitrobutane + Flavin + H2O. RXN-11414, no gene assigned.
- 1-(methylsulfanyl)-4-aci-nitrobutane + GSH -> (E)-1-(glutathion-S-yl)-N-hydroxy-omega-(methylsulfanyl)butan-1-imine + H2O. RXN-11422, no gene assigned.
- (E)-1-(glutathion-S-yl)-N-hydroxy-omega-(methylsulfanyl)butan-1-imine + H2O -> (E)-1-(L-cysteinylglycin-S-yl)-N-hydroxy-omega-(methylsulfanyl)butan-1-imine + L-Glutamate. RXN-11430 (EC 3.4.19.16), no gene assigned.
- (E)-1-(L-cysteinylglycin-S-yl)-N-hydroxy-omega-(methylsulfanyl)butan-1-imine + H2O -> 4-Methylthiobutylthiohydroximate + L-Serylglycine. RXN-11438, no gene assigned. PMID 19483696.
- 4-Methylthiobutylthiohydroximate + UDP-glucose -> 3-Methylthiopropyl-desulfoglucosinolate + H+ + UDP. UDP-glucose:4-methylthiobutylthiohydroximateS-beta-D-glucosyltransferase (EC 2.4.1.195), no gene assigned.
- 3-Methylthiopropyl-desulfoglucosinolate + 3-phosphoadenylylsulfate -> Adenosine 3-5-bisphosphate + Glucoiberverin + H+. 3'-phosphoadenylyl-sulfate:3-methylthiopropyl-desulfoglucosinolatesulfotransferase (EC 2.8.2.38), no gene assigned.
- Glucoiberverin + NADPH + O2 + H+ -> Glucoiberin + NADP + H2O. RXN-2221 (EC 1.14.13.237), no gene assigned.
- Glucoiberin + O2 + H2O -> (Z)-3-hydroxypropyl glucosinolate + methanesulfonate + H+. RXN-2223, no gene assigned.
- (Z)-3-hydroxypropyl glucosinolate + Sinapoyl-CoA -> CoA + 3-sinapoyloxypropylglucosinolate. RXN-11445, no gene assigned.
- (Z)-3-hydroxypropyl glucosinolate + Benzoyl-CoA -> 3-benzoyloxypropyl-glucosinolate + CoA. RXN-2224, no gene assigned.
- Glucoiberin + O2 -> Sinigrin + methanesulfonate + H+. RXN-2222, no gene assigned.
- (E)-1-(L-cysteinylglycin-S-yl)-N-hydroxy-omega-(methylsulfanyl)butan-1-imine + H2O -> (E)-1-(L-cystein-S-yl)-N-hydroxy-omega-(methylsulfanyl)butan-1-imine + Glycine. RXN-19589, no gene assigned.
- (E)-1-(L-cystein-S-yl)-N-hydroxy-omega-(methylsulfanyl)butan-1-imine + H2O -> 4-Methylthiobutylthiohydroximate + NH3 + Pyruvate. RXN-8052 (EC 4.4.1.13), no gene assigned.